Model Exported from COBRA Toolbox (hongzhonglu/yeast_GEM_multi_omics_analysis): Glycerolipid metabolism
Organism: Saccharomyces cerevisiae S288C
107 reactions and 23 genes.

- D-glyceraldehyde + H+ + NADPH -> glycerol + NADP(+) in the cytoplasm. alcohol dehydrogenase (glycerol, NADP), encoded by YPR1 or GRE3.
- glycerol + NADP(+) -> glycerone + H+ + NADPH in the cytoplasm. glycerol dehydrogenase (NADP-dependent), encoded by GCY1.
- ATP + glycerone -> ADP + dihydroxyacetone phosphate + H+ in the cytoplasm. dihydroxyacetone kinase, encoded by DAK2 or DAK1.
- glycerol 3-phosphate + H2O -> glycerol + phosphate in the cytoplasm. glycerol-3-phosphatase, encoded by GPP2 or GPP1.
- 2 H+ + palmitoyl-CoA + glycerol 3-phosphate -> CoA + 1-acyl-sn-glycerol 3-phosphate (16:0) in the cytoplasm. glycerol-3-phosphate acyltransferase (16:0), ER membrane, encoded by SCT1 or GPT2. model.S(1281,1000) curated (PR #222)
- palmitoleoyl-CoA(4-) + 1-acyl-sn-glycerol 3-phosphate (16:0) -> CoA + phosphatidate (1-16:0, 2-16:1) in the cytoplasm. 1-acyl-sn-glycerol-3-phosphate acyltransferase (1-16:0, 2-16:1), ER membrane, encoded by ALE1.
- H2O + phosphatidate (1-16:0, 2-16:1) -> 2 H+ + phosphate + diglyceride (1-16:0, 2-16:1) in the cytoplasm. PA phosphatase (1-16:0, 2-16:1), ER membrane, encoded by PAH1. model.S(1281,1036) curated (PR #222)
- diglyceride (1-16:0, 2-16:1) + phosphatidylcholine (1-18:1, 2-16:1) <-> triglyceride (1-16:0, 2-16:1, 3-16:1) + 1-acylglycerophosphocholine (18:1) in the cytoplasm. PC (1-18:1, 2-16:1) diacylglycerol (1-16:0, 2-16:1) acyltransferase, ER membrane, encoded by LRO1.
- diglyceride (1-16:1, 2-16:1) + phosphatidylcholine (1-18:1, 2-16:1) <-> triglyceride (1-16:1, 2-16:1, 3-16:1) + 1-acylglycerophosphocholine (18:1) in the cytoplasm. PC (1-18:1, 2-16:1) diacylglycerol (1-16:1, 2-16:1) acyltransferase, ER membrane, encoded by LRO1.
- diglyceride (1-18:0, 2-16:1) + phosphatidylcholine (1-18:1, 2-16:1) <-> triglyceride (1-18:0, 2-16:1, 3-16:1) + 1-acylglycerophosphocholine (18:1) in the cytoplasm. PC (1-18:1, 2-16:1) diacylglycerol (1-18:0, 2-16:1) acyltransferase, ER membrane, encoded by LRO1.
- oleoyl-CoA + 1-acyl-sn-glycerol 3-phosphate (16:0) -> CoA + phosphatidate (1-16:0, 2-18:1) in the cytoplasm. 1-acyl-sn-glycerol-3-phosphate acyltransferase (1-16:0, 2-18:1), ER membrane, encoded by SLC1 or ALE1.
- 2 H+ + palmitoleoyl-CoA(4-) + glycerol 3-phosphate -> CoA + 1-acyl-sn-glycerol 3-phosphate (16:1) in the cytoplasm. glycerol-3-phosphate acyltransferase (16:1), ER membrane, encoded by SCT1 or GPT2. model.S(1281,1001) curated (PR #222)
- palmitoleoyl-CoA(4-) + 1-acyl-sn-glycerol 3-phosphate (16:1) -> CoA + phosphatidate (1-16:1, 2-16:1) in the cytoplasm. 1-acyl-sn-glycerol-3-phosphate acyltransferase (1-16:1, 2-16:1), ER membrane, encoded by ALE1.
- H2O + phosphatidate (1-16:1, 2-16:1) -> 2 H+ + phosphate + diglyceride (1-16:1, 2-16:1) in the cytoplasm. PA phosphatase (1-16:1, 2-16:1), ER membrane, encoded by PAH1. model.S(1281,1038) curated (PR #222)
- palmitoleoyl-CoA(4-) + diglyceride (1-16:1, 2-16:1) -> CoA + triglyceride (1-16:1, 2-16:1, 3-16:1) in the cytoplasm. diacylglycerol acyltransferase (1-16:1, 2-16:1, 3-16:1), ER membrane, encoded by ARE1 or ARE2 or DGA1.
- oleoyl-CoA + 1-acyl-sn-glycerol 3-phosphate (16:1) -> CoA + phosphatidate (1-16:1, 2-18:1) in the cytoplasm. 1-acyl-sn-glycerol-3-phosphate acyltransferase (1-16:1, 2-18:1), ER membrane, encoded by SLC1 or ALE1.
- H2O + phosphatidate (1-16:1, 2-18:1) -> 2 H+ + phosphate + diglyceride (1-16:1, 2-18:1) in the cytoplasm. PA phosphatase (1-16:1, 2-18:1), ER membrane, encoded by PAH1. model.S(1281,1039) curated (PR #222)
- diglyceride (1-16:1, 2-18:1) + phosphatidylcholine (1-16:0, 2-16:1) <-> triglyceride (1-16:1, 2-18:1, 3-16:1) + 1-acylglycerophosphocholine (16:0) in the cytoplasm. PC (1-16:0, 2-16:1) diacylglycerol (1-16:1, 2-18:1) acyltransferase, ER membrane, encoded by LRO1.
- diglyceride (1-16:0, 2-18:1) + phosphatidylcholine (1-16:0, 2-18:1) <-> triglyceride (1-16:0, 2-18:1, 3-18:1) + 1-acylglycerophosphocholine (16:0) in the cytoplasm. PC (1-16:0, 2-18:1) diacylglycerol (1-16:0, 2-18:1) acyltransferase, ER membrane, encoded by LRO1.
- diglyceride (1-16:1, 2-18:1) + phosphatidylcholine (1-16:1, 2-18:1) <-> triglyceride (1-16:1, 2-18:1, 3-18:1) + 1-acylglycerophosphocholine (16:1) in the cytoplasm. PC (1-16:1, 2-18:1) diacylglycerol (1-16:1, 2-18:1) acyltransferase, ER membrane, encoded by LRO1.
- 2 H+ + stearoyl-CoA + glycerol 3-phosphate -> CoA + 1-acyl-sn-glycerol 3-phosphate (18:0) in the cytoplasm. glycerol-3-phosphate acyltransferase (18:0), ER membrane, encoded by GPT2. model.S(1281,1002) curated (PR #222)
- palmitoleoyl-CoA(4-) + 1-acyl-sn-glycerol 3-phosphate (18:0) -> CoA + phosphatidate (1-18:0, 2-16:1) in the cytoplasm. 1-acyl-sn-glycerol-3-phosphate acyltransferase (1-18:0, 2-16:1), ER membrane, encoded by ALE1.
- H2O + phosphatidate (1-18:0, 2-16:1) -> 2 H+ + phosphate + diglyceride (1-18:0, 2-16:1) in the cytoplasm. PA phosphatase (1-18:0, 2-16:1), ER membrane, encoded by PAH1. model.S(1281,1040) curated (PR #222)
- oleoyl-CoA + 1-acyl-sn-glycerol 3-phosphate (18:0) -> CoA + phosphatidate (1-18:0, 2-18:1) in the cytoplasm. 1-acyl-sn-glycerol-3-phosphate acyltransferase (1-18:0, 2-18:1), ER membrane, encoded by SLC1 or ALE1.
- 2 H+ + oleoyl-CoA + glycerol 3-phosphate -> CoA + 1-acyl-sn-glycerol 3-phosphate (18:1) in the cytoplasm. glycerol-3-phosphate acyltransferase (18:1), ER membrane, encoded by GPT2. model.S(1281,1003) curated (PR #222)
- palmitoleoyl-CoA(4-) + 1-acyl-sn-glycerol 3-phosphate (18:1) -> CoA + phosphatidate (1-18:1, 2-16:1) in the cytoplasm. 1-acyl-sn-glycerol-3-phosphate acyltransferase (1-18:1, 2-16:1), ER membrane, encoded by ALE1.
- oleoyl-CoA + 1-acyl-sn-glycerol 3-phosphate (18:1) -> CoA + phosphatidate (1-18:1, 2-18:1) in the cytoplasm. 1-acyl-sn-glycerol-3-phosphate acyltransferase (1-18:1, 2-18:1), ER membrane, encoded by SLC1 or ALE1.
- 2 H+ + palmitoyl-CoA + dihydroxyacetone phosphate -> CoA + acylglycerone phosphate (16:0) in the cytoplasm. dihydroxyacetone phosphate acyltransferase (16:0), ER membrane, encoded by SCT1 or GPT2. model.S(1281,1004) curated (PR #222)
- 2 H+ + palmitoleoyl-CoA(4-) + dihydroxyacetone phosphate -> CoA + acylglycerone phosphate (16:1) in the cytoplasm. dihydroxyacetone phosphate acyltransferase (16:1), ER membrane, encoded by SCT1 or GPT2. model.S(1281,1005) curated (PR #222)
- 2 H+ + stearoyl-CoA + dihydroxyacetone phosphate -> CoA + acylglycerone phosphate (18:0) in the cytoplasm. dihydroxyacetone phosphate acyltransferase (18:0), ER membrane, encoded by GPT2. model.S(1281,1006) curated (PR #222)
- 2 H+ + oleoyl-CoA + dihydroxyacetone phosphate -> CoA + acylglycerone phosphate (18:1) in the cytoplasm. dihydroxyacetone phosphate acyltransferase (18:1), ER membrane, encoded by GPT2. model.S(1281,1007) curated (PR #222)
- glycerol 3-phosphate + 2 H+ + palmitoyl-CoA -> CoA + 1-acyl-sn-glycerol 3-phosphate (16:0) in the cytoplasm. glycerol-3-phosphate acyltransferase (16:0), lipid particle, encoded by GPT2. model.S(1281,1008) curated (PR #222)
- glycerol 3-phosphate + 2 H+ + palmitoleoyl-CoA(4-) -> CoA + 1-acyl-sn-glycerol 3-phosphate (16:1) in the cytoplasm. glycerol-3-phosphate acyltransferase (16:1), lipid particle, encoded by GPT2. model.S(1281,1009) curated (PR #222)
- glycerol 3-phosphate + 2 H+ + stearoyl-CoA -> CoA + 1-acyl-sn-glycerol 3-phosphate (18:0) in the cytoplasm. glycerol-3-phosphate acyltransferase (18:0), lipid particle, encoded by GPT2. model.S(1281,1010) curated (PR #222)
- glycerol 3-phosphate + 2 H+ + oleoyl-CoA -> CoA + 1-acyl-sn-glycerol 3-phosphate (18:1) in the cytoplasm. glycerol-3-phosphate acyltransferase (18:1), lipid particle, encoded by GPT2. model.S(1281,1011) curated (PR #222)
- dihydroxyacetone phosphate + 2 H+ + palmitoyl-CoA -> CoA + acylglycerone phosphate (16:0) in the cytoplasm. dihydroxyacetone phosphate acyltransferase (16:0), lipid particle, encoded by GPT2. model.S(605,1012) curated (PR #222)
- dihydroxyacetone phosphate + 2 H+ + palmitoleoyl-CoA(4-) -> CoA + acylglycerone phosphate (16:1) in the cytoplasm. dihydroxyacetone phosphate acyltransferase (16:1), lipid particle, encoded by GPT2. model.S(605,1013) curated (PR #222)
- dihydroxyacetone phosphate + 2 H+ + stearoyl-CoA -> CoA + acylglycerone phosphate (18:0) in the cytoplasm. dihydroxyacetone phosphate acyltransferase (18:0), lipid particle, encoded by GPT2. model.S(605,1014) curated (PR #222)
- dihydroxyacetone phosphate + 2 H+ + oleoyl-CoA -> CoA + acylglycerone phosphate (18:1) in the cytoplasm. dihydroxyacetone phosphate acyltransferase (18:1), lipid particle, encoded by GPT2. model.S(605,1015) curated (PR #222)
- H2O + 1-acyl-sn-glycerol 3-phosphate (16:0) -> 2 H+ + phosphate + 1-monoglyceride (16:0) in the cytoplasm. lysoPA phosphatase (16:0), cytoplasm, encoded by PHM8. model.S(601,1914) curated (PR #222)
- H2O + 1-acyl-sn-glycerol 3-phosphate (16:1) -> 2 H+ + phosphate + 1-monoglyceride (16:1) in the cytoplasm. lysoPA phosphatase (16:1), cytoplasm, encoded by PHM8. model.S(601,1915) curated (PR #222)
- H2O + 1-acyl-sn-glycerol 3-phosphate (18:0) -> 2 H+ + phosphate + 1-monoglyceride (18:0) in the cytoplasm. lysoPA phosphatase (18:0), cytoplasm, encoded by PHM8. model.S(601,1916) curated (PR #222)
- H2O + 1-acyl-sn-glycerol 3-phosphate (18:1) -> 2 H+ + phosphate + 1-monoglyceride (18:1) in the cytoplasm. lysoPA phosphatase (18:1), cytoplasm, encoded by PHM8. model.S(601,1917) curated (PR #222)
- triglyceride (1-16:0, 2-16:1, 3-16:0) + H2O -> H+ + palmitate + diglyceride (1-16:0, 2-16:1) in the cytoplasm. TAG lipase (1-16:0, 2-16:1, 3-16:0), lipid particle, encoded by LDH1 or TGL4 or TGL3 or TGL5 or ATG15.
- diglyceride (1-16:0, 2-16:1) + H2O -> H+ + palmitoleate + 1-monoglyceride (16:0) in the cytoplasm. DAG lipase (1-16:0, 2-16:1), lipid particle, encoded by TGL3.
- triglyceride (1-16:0, 2-16:1, 3-16:1) + H2O -> H+ + palmitoleate + diglyceride (1-16:0, 2-16:1) in the cytoplasm. TAG lipase (1-16:0, 2-16:1, 3-16:1), lipid particle, encoded by LDH1 or TGL4 or TGL3 or TGL5.
- triglyceride (1-16:0, 2-16:1, 3-18:0) + H2O -> H+ + stearate + diglyceride (1-16:0, 2-16:1) in the cytoplasm. TAG lipase (1-16:0, 2-16:1, 3-18:0), lipid particle, encoded by LDH1 or TGL4 or TGL3 or TGL5.
- triglyceride (1-16:0, 2-16:1, 3-18:1) + H2O -> H+ + oleate + diglyceride (1-16:0, 2-16:1) in the cytoplasm. TAG lipase (1-16:0, 2-16:1, 3-18:1), lipid particle, encoded by LDH1 or TGL4 or TGL3 or TGL5.
- triglyceride (1-16:1, 2-16:1, 3-16:1) + H2O -> H+ + palmitoleate + diglyceride (1-16:1, 2-16:1) in the cytoplasm. TAG lipase (1-16:1, 2-16:1, 3-16:1), lipid particle, encoded by LDH1 or TGL4 or TGL3 or TGL5.
- palmitoyl-CoA + diglyceride (1-16:1, 2-16:1) -> CoA + triglyceride (1-16:1, 2-16:1, 3-16:0) in the cytoplasm. diacylglycerol acyltransferase (1-16:1, 2-16:1, 3-16:0), lipid particle, encoded by DGA1.
- triglyceride (1-16:1, 2-16:1, 3-16:0) + H2O -> H+ + palmitate + diglyceride (1-16:1, 2-16:1) in the cytoplasm. TAG lipase (1-16:1, 2-16:1, 3-16:0), lipid particle, encoded by LDH1 or TGL4 or TGL3 or TGL5.
- diglyceride (1-16:1, 2-16:1) + H2O -> H+ + palmitoleate + 1-monoglyceride (16:1) in the cytoplasm. DAG lipase (1-16:1, 2-16:1), lipid particle, encoded by ATG15 or TGL3.
- triglyceride (1-16:1, 2-16:1, 3-18:0) + H2O -> H+ + stearate + diglyceride (1-16:1, 2-16:1) in the cytoplasm. TAG lipase (1-16:1, 2-16:1, 3-18:0), lipid particle, encoded by LDH1 or TGL4 or TGL3 or TGL5.
- triglyceride (1-16:1, 2-16:1, 3-18:1) + H2O -> H+ + oleate + diglyceride (1-16:1, 2-16:1) in the cytoplasm. TAG lipase (1-16:1, 2-16:1, 3-18:1), lipid particle, encoded by LDH1 or TGL4 or TGL3 or TGL5.
- triglyceride (1-18:0, 2-16:1, 3-16:0) + H2O -> H+ + palmitate + diglyceride (1-18:0, 2-16:1) in the cytoplasm. TAG lipase (1-18:0, 2-16:1, 3-16:0), lipid particle, encoded by LDH1 or TGL4 or TGL3 or TGL5.
- diglyceride (1-18:0, 2-16:1) + H2O -> H+ + palmitoleate + 1-monoglyceride (18:0) in the cytoplasm. DAG lipase (1-18:0, 2-16:1), lipid particle, encoded by TGL3.
- triglyceride (1-18:0, 2-16:1, 3-16:1) + H2O -> H+ + palmitoleate + diglyceride (1-18:0, 2-16:1) in the cytoplasm. TAG lipase (1-18:0, 2-16:1, 3-16:1), lipid particle, encoded by LDH1 or TGL4 or TGL3 or TGL5.
- triglyceride (1-18:0, 2-16:1, 3-18:0) + H2O -> H+ + stearate + diglyceride (1-18:0, 2-16:1) in the cytoplasm. TAG lipase (1-18:0, 2-16:1, 3-18:0), lipid particle, encoded by LDH1 or TGL4 or TGL3 or TGL5.
- triglyceride (1-18:0, 2-16:1, 3-18:1) + H2O -> H+ + oleate + diglyceride (1-18:0, 2-16:1) in the cytoplasm. TAG lipase (1-18:0, 2-16:1, 3-18:1), lipid particle, encoded by LDH1 or TGL4 or TGL3 or TGL5.
- triglyceride (1-18:1, 2-16:1, 3-16:0) + H2O -> H+ + palmitate + diglyceride (1-18:1, 2-16:1) in the cytoplasm. TAG lipase (1-18:1, 2-16:1, 3-16:0), lipid particle, encoded by LDH1 or TGL4 or TGL3 or TGL5.
- diglyceride (1-18:1, 2-16:1) + H2O -> H+ + palmitoleate + 1-monoglyceride (18:1) in the cytoplasm. DAG lipase (1-18:1, 2-16:1), lipid particle, encoded by TGL3.
- triglyceride (1-18:1, 2-16:1, 3-16:1) + H2O -> H+ + palmitoleate + diglyceride (1-18:1, 2-16:1) in the cytoplasm. TAG lipase (1-18:1, 2-16:1, 3-16:1), lipid particle, encoded by LDH1 or TGL4 or TGL3 or TGL5.
- triglyceride (1-18:1, 2-16:1, 3-18:0) + H2O -> H+ + stearate + diglyceride (1-18:1, 2-16:1) in the cytoplasm. TAG lipase (1-18:1, 2-16:1, 3-18:0), lipid particle, encoded by LDH1 or TGL4 or TGL3 or TGL5.
- triglyceride (1-18:1, 2-16:1, 3-18:1) + H2O -> H+ + oleate + diglyceride (1-18:1, 2-16:1) in the cytoplasm. TAG lipase (1-18:1, 2-16:1, 3-18:1), lipid particle, encoded by LDH1 or TGL4 or TGL3 or TGL5.
- triglyceride (1-16:0, 2-18:1, 3-16:0) + H2O -> H+ + palmitate + diglyceride (1-16:0, 2-18:1) in the cytoplasm. TAG lipase (1-16:0, 2-18:1, 3-16:0), lipid particle, encoded by LDH1 or TGL4 or TGL3 or TGL5.
- diglyceride (1-16:0, 2-18:1) + H2O -> H+ + oleate + 1-monoglyceride (16:0) in the cytoplasm. DAG lipase (1-16:0, 2-18:1), lipid particle, encoded by TGL3.
- triglyceride (1-16:0, 2-18:1, 3-16:1) + H2O -> H+ + palmitoleate + diglyceride (1-16:0, 2-18:1) in the cytoplasm. TAG lipase (1-16:0, 2-18:1, 3-16:1), lipid particle, encoded by LDH1 or TGL4 or TGL3 or TGL5.
- triglyceride (1-16:0, 2-18:1, 3-18:0) + H2O -> H+ + stearate + diglyceride (1-16:0, 2-18:1) in the cytoplasm. TAG lipase (1-16:0, 2-18:1, 3-18:0), lipid particle, encoded by LDH1 or TGL4 or TGL3 or TGL5.
- triglyceride (1-16:0, 2-18:1, 3-18:1) + H2O -> H+ + oleate + diglyceride (1-16:0, 2-18:1) in the cytoplasm. TAG lipase (1-16:0, 2-18:1, 3-18:1), lipid particle, encoded by LDH1 or TGL4 or TGL3 or TGL5.
- triglyceride (1-16:1, 2-18:1, 3-16:0) + H2O -> H+ + palmitate + diglyceride (1-16:1, 2-18:1) in the cytoplasm. TAG lipase (1-16:1, 2-18:1, 3-16:0), lipid particle, encoded by LDH1 or TGL4 or TGL3 or TGL5.
- diglyceride (1-16:1, 2-18:1) + H2O -> H+ + oleate + 1-monoglyceride (16:1) in the cytoplasm. DAG lipase (1-16:1, 2-18:1), lipid particle, encoded by TGL3.
- triglyceride (1-16:1, 2-18:1, 3-16:1) + H2O -> H+ + palmitoleate + diglyceride (1-16:1, 2-18:1) in the cytoplasm. TAG lipase (1-16:1, 2-18:1, 3-16:1), lipid particle, encoded by LDH1 or TGL4 or TGL3 or TGL5.
- triglyceride (1-16:1, 2-18:1, 3-18:0) + H2O -> H+ + stearate + diglyceride (1-16:1, 2-18:1) in the cytoplasm. TAG lipase (1-16:1, 2-18:1, 3-18:0), lipid particle, encoded by LDH1 or TGL4 or TGL3 or TGL5.
- triglyceride (1-16:1, 2-18:1, 3-18:1) + H2O -> H+ + oleate + diglyceride (1-16:1, 2-18:1) in the cytoplasm. TAG lipase (1-16:1, 2-18:1, 3-18:1), lipid particle, encoded by LDH1 or TGL4 or TGL3 or TGL5.
- triglyceride (1-18:0, 2-18:1, 3-16:0) + H2O -> H+ + palmitate + diglyceride (1-18:0, 2-18:1) in the cytoplasm. TAG lipase (1-18:0, 2-18:1, 3-16:0), lipid particle, encoded by LDH1 or TGL4 or TGL3 or TGL5.
- diglyceride (1-18:0, 2-18:1) + H2O -> H+ + oleate + 1-monoglyceride (18:0) in the cytoplasm. DAG lipase (1-18:0, 2-18:1), lipid particle, encoded by TGL3.
- triglyceride (1-18:0, 2-18:1, 3-16:1) + H2O -> H+ + palmitoleate + diglyceride (1-18:0, 2-18:1) in the cytoplasm. TAG lipase (1-18:0, 2-18:1, 3-16:1), lipid particle, encoded by LDH1 or TGL4 or TGL3 or TGL5.
- triglyceride (1-18:0, 2-18:1, 3-18:0) + H2O -> H+ + stearate + diglyceride (1-18:0, 2-18:1) in the cytoplasm. TAG lipase (1-18:0, 2-18:1, 3-18:0), lipid particle, encoded by LDH1 or TGL4 or TGL3 or TGL5.
- triglyceride (1-18:0, 2-18:1, 3-18:1) + H2O -> H+ + oleate + diglyceride (1-18:0, 2-18:1) in the cytoplasm. TAG lipase (1-18:0, 2-18:1, 3-18:1), lipid particle, encoded by LDH1 or TGL4 or TGL3 or TGL5.
- triglyceride (1-18:1, 2-18:1, 3-16:0) + H2O -> H+ + palmitate + diglyceride (1-18:1, 2-18:1) in the cytoplasm. TAG lipase (1-18:1, 2-18:1, 3-16:0), lipid particle, encoded by LDH1 or TGL4 or TGL3 or TGL5.
- diglyceride (1-18:1, 2-18:1) + H2O -> H+ + oleate + 1-monoglyceride (18:1) in the cytoplasm. DAG lipase (1-18:1, 2-18:1), lipid particle, encoded by TGL3.
- triglyceride (1-18:1, 2-18:1, 3-16:1) + H2O -> H+ + palmitoleate + diglyceride (1-18:1, 2-18:1) in the cytoplasm. TAG lipase (1-18:1, 2-18:1, 3-16:1), lipid particle, encoded by LDH1 or TGL4 or TGL3 or TGL5.
- triglyceride (1-18:1, 2-18:1, 3-18:0) + H2O -> H+ + stearate + diglyceride (1-18:1, 2-18:1) in the cytoplasm. TAG lipase (1-18:1, 2-18:1, 3-18:0), lipid particle, encoded by LDH1 or TGL4 or TGL3 or TGL5.
- triglyceride (1-18:1, 2-18:1, 3-18:1) + H2O -> H+ + oleate + diglyceride (1-18:1, 2-18:1) in the cytoplasm. TAG lipase (1-18:1, 2-18:1, 3-18:1), lipid particle, encoded by LDH1 or TGL4 or TGL3 or TGL5.
- oleoyl-CoA + 1-acylglycerophosphoethanolamine (16:0) -> CoA + phosphatidylethanolamine (1-16:0, 2-18:1) in the cytoplasm. lysoPE (1-16:0) oleoyl-CoA acyltransferase, lipid particle, encoded by TGL3.
- oleoyl-CoA + 1-acylglycerophosphoethanolamine (16:1) -> CoA + phosphatidylethanolamine (1-16:1, 2-18:1) in the cytoplasm. lysoPE (1-16:1) oleoyl-CoA acyltransferase, lipid particle, encoded by TGL3.
- oleoyl-CoA + 1-acylglycerophosphoethanolamine (18:0) -> CoA + phosphatidylethanolamine (1-18:0, 2-18:1) in the cytoplasm. lysoPE (1-18:0) oleoyl-CoA acyltransferase, lipid particle, encoded by TGL3.
- oleoyl-CoA + 1-acylglycerophosphoethanolamine (18:1) -> CoA + phosphatidylethanolamine (1-18:1, 2-18:1) in the cytoplasm. lysoPE (1-18:1) oleoyl-CoA acyltransferase, lipid particle, encoded by TGL3.
- phosphatidate (1-16:0, 2-16:1) + H+ + ATP <-> ADP + 1,2-diacylglycerol 3-diphosphate (1-16:0, 2-16:1) in the cytoplasm. PA kinase (1-16:0, 2-16:1), Golgi membrane, no gene assigned. model.S(1640,2934) curated (PR #222)
- phosphatidate (1-16:1, 2-16:1) + H+ + ATP <-> ADP + 1,2-diacylglycerol 3-diphosphate (1-16:1, 2-16:1) in the cytoplasm. PA kinase (1-16:1, 2-16:1), Golgi membrane, no gene assigned. model.S(1640,2935) curated (PR #222)
- phosphatidate (1-18:0, 2-16:1) + H+ + ATP <-> ADP + 1,2-diacylglycerol 3-diphosphate (1-18:0, 2-16:1) in the cytoplasm. PA kinase (1-18:0, 2-16:1), Golgi membrane, no gene assigned. model.S(1640,2936) curated (PR #222)
- phosphatidate (1-18:1, 2-16:1) + H+ + ATP <-> ADP + 1,2-diacylglycerol 3-diphosphate (1-18:1, 2-16:1) in the cytoplasm. PA kinase (1-18:1, 2-16:1), Golgi membrane, no gene assigned. model.S(1640,2937) curated (PR #222)
- phosphatidate (1-16:0, 2-18:1) + H+ + ATP <-> ADP + 1,2-diacylglycerol 3-diphosphate (1-16:0, 2-18:1) in the cytoplasm. PA kinase (1-16:0, 2-18:1), Golgi membrane, no gene assigned. model.S(1640,2938) curated (PR #222)
- phosphatidate (1-16:1, 2-18:1) + H+ + ATP <-> ADP + 1,2-diacylglycerol 3-diphosphate (1-16:1, 2-18:1) in the cytoplasm. PA kinase (1-16:1, 2-18:1), Golgi membrane, no gene assigned. model.S(1640,2939) curated (PR #222)
- phosphatidate (1-18:0, 2-18:1) + H+ + ATP <-> ADP + 1,2-diacylglycerol 3-diphosphate (1-18:0, 2-18:1) in the cytoplasm. PA kinase (1-18:0, 2-18:1), Golgi membrane, no gene assigned. model.S(1640,2940) curated (PR #222)
- phosphatidate (1-18:1, 2-18:1) + H+ + ATP <-> ADP + 1,2-diacylglycerol 3-diphosphate (1-18:1, 2-18:1) in the cytoplasm. PA kinase (1-18:1, 2-18:1), Golgi membrane, no gene assigned. model.S(1640,2941) curated (PR #222)
- phosphatidate (1-16:0, 2-16:1) + H+ + ATP <-> ADP + 1,2-diacylglycerol 3-diphosphate (1-16:0, 2-16:1) in the cytoplasm. PA kinase (1-16:0, 2-16:1), vacuolar membrane, no gene assigned. model.S(1658,2942) curated (PR #222)
- phosphatidate (1-16:1, 2-16:1) + H+ + ATP <-> ADP + 1,2-diacylglycerol 3-diphosphate (1-16:1, 2-16:1) in the cytoplasm. PA kinase (1-16:1, 2-16:1), vacuolar membrane, no gene assigned. model.S(1658,2943) curated (PR #222)
- phosphatidate (1-18:0, 2-16:1) + H+ + ATP <-> ADP + 1,2-diacylglycerol 3-diphosphate (1-18:0, 2-16:1) in the cytoplasm. PA kinase (1-18:0, 2-16:1), vacuolar membrane, no gene assigned. model.S(1658,2944) curated (PR #222)
- phosphatidate (1-18:1, 2-16:1) + H+ + ATP <-> ADP + 1,2-diacylglycerol 3-diphosphate (1-18:1, 2-16:1) in the cytoplasm. PA kinase (1-18:1, 2-16:1), vacuolar membrane, no gene assigned. model.S(1658,2945) curated (PR #222)
- phosphatidate (1-16:0, 2-18:1) + H+ + ATP <-> ADP + 1,2-diacylglycerol 3-diphosphate (1-16:0, 2-18:1) in the cytoplasm. PA kinase (1-16:0, 2-18:1), vacuolar membrane, no gene assigned. model.S(1658,2946) curated (PR #222)
- phosphatidate (1-16:1, 2-18:1) + H+ + ATP <-> ADP + 1,2-diacylglycerol 3-diphosphate (1-16:1, 2-18:1) in the cytoplasm. PA kinase (1-16:1, 2-18:1), vacuolar membrane, no gene assigned. model.S(1658,2947) curated (PR #222)
- phosphatidate (1-18:0, 2-18:1) + H+ + ATP <-> ADP + 1,2-diacylglycerol 3-diphosphate (1-18:0, 2-18:1) in the cytoplasm. PA kinase (1-18:0, 2-18:1), vacuolar membrane, no gene assigned. model.S(1658,2948) curated (PR #222)
- phosphatidate (1-18:1, 2-18:1) + H+ + ATP <-> ADP + 1,2-diacylglycerol 3-diphosphate (1-18:1, 2-18:1) in the cytoplasm. PA kinase (1-18:1, 2-18:1), vacuolar membrane, no gene assigned. model.S(1658,2949) curated (PR #222)
- D-glyceraldehyde + H2O + NAD <-> 2 H+ + NADH + D-Glycerate in the cytoplasm. D-Glyceraldehyde:NAD+ oxidoreductase, encoded by HFD1. added after new annotation (PR #142)
- H2O + glycerol 2-phosphate(2-) -> glycerol + phosphate in the cytoplasm. Glycerol-2-phosphate phosphohydrolase, no gene assigned.
- H2O + glycerol 1-phosphate -> glycerol + phosphate in the cytoplasm. glycerol-1-phosphate phosphohydrolase, encoded by GPP1 or GPP2. added after the Biolog update (PR #149); glycerol 1-phosphate_P Source

Genes: YPR1, GRE3, DAK2, DAK1, GCY1, GPP2, GPP1, SCT1, GPT2, ALE1, SLC1, PAH1, ARE1, ARE2, DGA1, LRO1, PHM8, LDH1, TGL4, TGL3, TGL5, ATG15, HFD1